One subsystem of Path2Models BMID000000142280, a genome-scale metabolic model of Chlamydia trachomatis Ia/SotonIa3: 1 reaction.
The model assigns no subsystems; reactions are grouped by the KEGG pathway of their KEGG reaction, so a group may be only a fragment of its pathway. Arrows are two-way because the pipeline did not curate directions.

reaction | equation | compartment | EC | gene rule | PMID
Palmitoyl-CoA hydrolase | H2O + palmitoyl-CoA <=> H(+) + palmitate + CoA | intracellular | 3.1.2.2, 3.1.2.22 | - | -

Subsystem: Fatty acid elongation